Cardiolipin Biosynthesis CL(18:2(9Z,12Z)/20:4(5Z,8Z,11Z,14Z)/20:2(11Z,14Z)/20:3(11Z,14Z,17Z)) (SMP0658232)

Organism: Rattus norvegicus
Category: Metabolite Pathway / Metabolic

Description:
Cardiolipin (CL) is an important component of the inner mitochondrial membrane where it constitutes about 20% of the total lipid composition. It is essential for the optimal function of numerous enzymes that are involved in mitochondrial energy metabolism (Wikipedia). Cardiolipin biosynthesis occurs mainly in the mitochondria, but there also exists an alternative synthesis route for CDP-diacylglycerol that takes place in the endoplasmic reticulum. This second route may supplement this pathway. All membrane-localized enzymes are coloured dark green in the image. First, dihydroxyacetone phosphate (or glycerone phosphate) from glycolysis is used by the cytosolic enzyme glycerol-3-phosphate dehydrogenase [NAD(+)] to synthesize sn-glycerol 3-phosphate. Second, the mitochondrial outer membrane enzyme glycerol-3-phosphate acyltransferase esterifies an acyl-group to the sn-1 position of sn-glycerol 3-phosphate to form 1-acyl-sn-glycerol 3-phosphate (lysophosphatidic acid or LPA). Third, the enzyme 1-acyl-sn-glycerol-3-phosphate acyltransferase converts LPA into phosphatidic acid (PA or 1,2-diacyl-sn-glycerol 3-phosphate) by esterifying an acyl-group to the sn-2 position of the glycerol backbone. PA is then transferred to the inner mitochondrial membrane to continue cardiolipin synthesis. Fourth, magnesium-dependent phosphatidate cytidylyltransferase catalyzes the conversion of PA into CDP-diacylglycerol. Fifth, CDP-diacylglycerol--glycerol-3-phosphate 3-phosphatidyltransferase synthesizes phosphatidylglycerophosphate (PGP). Sixth, phosphatidylglycerophosphatase and protein-tyrosine phosphatase dephosphorylates PGP to form phosphatidylglycerol (PG). Last, cardiolipin synthase catalyzes the synthesis of cardiolipin by transferring a phosphatidyl group from a second CDP-diacylglycerol to PG. It requires a divalent metal cation cofactor.

References:
PMID 15057822, PMID 22673903, PMID 15489334, PMID 15632090